GCA_040096145.1 (dienerlab/2026_strain_course): 2-oxoisovalerate decarboxylation to isobutanoyl-CoA
Organism: an organism or community that the file does not name
12 reactions and 9 genes.

1. pyruvate:NAD+ 2-oxidoreductase (CoA-acetylating), EC 1.2.1.104
   Pyruvate + NAD + CoA -> CO2 + NADH + Acetyl-CoA  (cytosol)
   Genes: JBBMFH010000011_1_109

2. glycine synthase, EC 1.4.4.2
   NAD + Glycine + Tetrahydrofolate -> CO2 + NH3 + NADH + 5-10-Methylenetetrahydrofolate  (cytosol)
   Genes: JBBMFH010000016_1_111 or JBBMFH010000034_1_45

3. Dihydrolipoamide:NAD+ oxidoreductase, EC 1.8.1.4
   NAD + Dihydrolipoamide <-> H+ + NADH + Lipoamide  (cytosol)
   Genes: JBBMFH010000011_1_111 or JBBMFH010000014_1_14 or JBBMFH010000019_1_6 or JBBMFH010000078_1_1

4. 2-oxoadipate dehydrogenase complex, EC 1.2.4.2
   H+ + NAD + CoA + 2-Oxoadipate -> CO2 + NADH + Glutaryl-CoA  (cytosol)
   Genes: JBBMFH010000005_1_119 or JBBMFH010000005_1_120 or JBBMFH010000011_1_111 or JBBMFH010000014_1_14 or JBBMFH010000019_1_6 or JBBMFH010000078_1_1

5. 2-methylpropanoyl-CoA:enzyme N6-(dihydrolipoyl)lysine S-(2-methylpropanoyl)transferase, EC 2.3.1.168
   Isobutyryl-CoA + Dihydrolipoamide <-> CoA + S-(2-Methylpropionyl)-dihydrolipoamide  (cytosol)
   Genes: JBBMFH010000005_1_120

6. branched chain alpha-keto acid dehydrogenase E2 subunit (din3), EC 2.3.1.168
   Dihydrolipoamide + 2-Methylbutyryl-CoA <-> CoA + S-(2-Methylbutanoyl)-dihydrolipoamide  (cytosol)
   Genes: JBBMFH010000005_1_120

7. branched chain alpha-keto acid dehydrogenase E2 subunit (din3), EC 2.3.1.168
   Isovaleryl-CoA + Dihydrolipoamide <-> CoA + S-(3-Methylbutanoyl)-dihydrolipoamide  (cytosol)
   Genes: JBBMFH010000005_1_120

8. (S)-2-methylbutanoyl-CoA:enzyme N6-(dihydrolipoyl)lysine S-(2-methylbutanoyl)transferase, EC 2.3.1.168
   Dihydrolipoamide + 2-Methylbutyryl-CoA <-> CoA + S-(2-Methylbutanoyl)-dihydrolipoamide-E  (cytosol)
   Genes: JBBMFH010000005_1_120

9. dihydrolipoylprotein:NAD+ oxidoreductase, EC 1.8.1.4
   NAD + Dihydrolipolprotein <-> H+ + NADH + Lipoylprotein  (cytosol)
   Genes: JBBMFH010000011_1_111 or JBBMFH010000014_1_14 or JBBMFH010000019_1_6 or JBBMFH010000078_1_1

10. 3-methylbutanoyl-CoA:enzyme N6-(dihydrolipoyl)lysine S-(3-methylbutanoyl)transferase, EC 2.3.1.168
   Isovaleryl-CoA + Dihydrolipoamide <-> CoA + S-(3-Methylbutanoyl)-dihydrolipoamide-E  (cytosol)
   Genes: JBBMFH010000005_1_120

11. 2-Oxoglutarate dehydrogenase complex, EC 1.2.4.2
   NAD + 2-Oxoglutarate + CoA -> CO2 + NADH + Succinyl-CoA  (cytosol)
   Genes: JBBMFH010000005_1_119 or JBBMFH010000005_1_120 or JBBMFH010000011_1_111 or JBBMFH010000014_1_14 or JBBMFH010000019_1_6 or JBBMFH010000078_1_1

12. enzyme N6-(dihydrolipoyl)lysine:NAD+ oxidoreductase, EC 1.8.1.4
   NAD + Dihydrolipoamide-E <-> H+ + NADH + Enzyme N6-(lipoyl)lysine  (cytosol)
   Genes: JBBMFH010000011_1_111 or JBBMFH010000014_1_14 or JBBMFH010000019_1_6 or JBBMFH010000078_1_1